Selenoamino acid metabolism in Lactobacillus delbrueckii subsp bulgaricus 2038
Subsystem of AGORA2 Lactobacillus delbrueckii subsp bulgaricus 2038, a genome-scale metabolic model of Lactobacillus delbrueckii subsp bulgaricus 2038, version 2.01. It holds 3 reactions and 4 genes.
Reactions are grouped by the subsystem they have in other AGORA2 strains.

reaction | equation | compartment | EC | gene rule | PMID
Cystathionine Gamma-Lyase | Water + selenomethionine <=> 2-Oxobutanoate + Methaneselenol + Ammonium | cytoplasm | 4.4.1.1 | 353496.3.1252.peg or 353496.3.1347.peg | -
Se-Adenosylselenohomocysteine Hydrolase | Water + Se-Adenosylselenohomocysteine => Adenosine + Selenohomocysteine | cytoplasm | 3.3.1.1 | WP_003620710.1 | -
Selanocystathionine Beta-Synthase | Selenohomocysteine + L-serine => Water + Selenocystathionine | cytoplasm | 4.2.1.22 | LBU_RS06080 | -

Genes: 353496.3.1252.peg, 353496.3.1347.peg, WP_003620710.1, LBU_RS06080